Glycine, serine and threonine metabolism in Mycobacterium avium (strain 104)
Subsystem of Path2Models BMID000000140977, a genome-scale metabolic model of Mycobacterium avium (strain 104). It holds 39 reactions and 68 genes.
The model assigns no subsystems; reactions are grouped by the KEGG pathway of their KEGG reaction, so a group may be only a fragment of its pathway. Arrows are two-way because the pipeline did not curate directions.

1. L-serine hydro-lyase (adding homocysteine; L-cystathionine-forming) (MNXR1363_i), EC 4.2.1.22
   H2O + L-cystathionine dizwitterion ⇌ homocysteine zwitterion + L-serine  (intracellular)
   Genes: MAV_1201 or MetaCyc_GH3Y_444_MONOMER or MetaCyc_GH3Y_1201_MONOMER

2. Trimethylaminoacetate:L-homosysteine S-methyltransferase (MNXR949_i), EC 2.1.1.5
   homocysteine zwitterion + betaine ⇌ N,N-dimethylglycine zwitterion + L-methionine zwitterion  (intracellular)
   Genes: MAV_1262 or MAV_1715 or MAV_2379 or MAV_3869

3. O-phospho-L-serine phosphohydrolase (MNXR4486_i), EC 3.1.3.2, 3.1.3.26, 3.1.3.3, 3.1.3.8
   H2O + O-phospho-L-serine ⇌ L-serine + phosphate  (intracellular)
   Genes: MAV_3907 or MetaCyc_GH3Y_3907_MONOMER

4. 5,10-Methylenetetrahydrofolate:glycine hydroxymethyltransferase (MNXR2619_i), EC 2.1.2.1
   (6R)-5,10-methylenetetrahydrofolate + H2O + glycine ⇌ L-serine + (6S)-5,6,7,8-tetrahydrofolate  (intracellular)
   Genes: MAV_1215 or MAV_2280 or MetaCyc_GH3Y_1215_MONOMER

5. L-serine ammonia-lyase (MNXR4812_i), EC 4.2.1.13, 4.3.1.15, 4.3.1.17, 4.3.1.19
   NH4(+) + pyruvate ⇌ L-serine  (intracellular)
   Genes: MAV_3217

6. CDP-diacylglycerol:L-serine 3-phosphatidyltransferase (MNXR58187_i), EC 2.7.8.8
   H(+) + CMP + 3-sn-phosphatidyl-L-serine ⇌ a CDP-diacylglycerol + L-serine  (intracellular)
   Genes: MAV_4714 or MetaCyc_GH3Y_4714_MONOMER

7. L-serine hydro-lyase [adding 1-C-(indol-3-yl)glycerol 3-phosphate; L-tryptophan and glyceraldehyde-3-phosphate-forming] (MNXR5139_i), EC 4.2.1.20
   H2O + D-glyceraldehyde 3-phosphate + L-tryptophan zwitterion ⇌ L-serine + (1S,2R)-1-C-(indol-3-yl)glycerol 3-phosphate(2-)  (intracellular)
   Genes: MAV_3173 or MAV_3174 or MetaCyc_GH3Y_3173_MONOMER or MetaCyc_GH3Y_3174_MONOMER

8. L-serine hydro-lyase (adding hydrogen sulfide, L-cysteine-forming) (MNXR35532_i), EC 4.2.1.22, 4.4.1.1
   H2O + L-cysteine zwitterion ⇌ H(+) + L-serine + hydrogen sulfide  (intracellular)
   Genes: MAV_1201

9. L-Serine:glyoxylate aminotransferase (MNXR5465_i), EC 2.6.1.45
   L-serine + glyoxylate ⇌ glycine + 3-hydroxypyruvate  (intracellular)
   Genes: MAV_1215

10. sarcosine:oxygen oxidoreductase (demethylating) (MNXR4772_i), EC 1.5.3.1
   H2O + sarcosine + dioxygen ⇌ hydrogen peroxide + glycine + formaldehyde  (intracellular)
   Genes: MAV_0142

11. sarcosine:electron-transfer flavoprotein oxidoreductase (demethylating) (MNXR59169_i), EC 1.5.8.3
   H2O + Electron-transferring flavoprotein + sarcosine ⇌ a reduced electron-transfer flavoprotein + glycine + formaldehyde  (intracellular)
   Genes: MAV_0142

12. glycine:oxygen oxidoreductase (deaminating) (MNXR2774_i), EC 1.4.3.19, 1.4.3.3
   H2O + glycine + dioxygen ⇌ NH4(+) + hydrogen peroxide + glyoxylate  (intracellular)
   Genes: MAV_2796 or MetaCyc_GH3Y_4746_MONOMER

13. Glycine:ferricytochrome-c oxidoreductase (deaminating) (MNXR14580_i), EC 1.4.2.1
   H2O + 2 ferricytochrome c + glycine ⇌ 2 H(+) + NH4(+) + 2 ferrocytochrome c + glyoxylate  (intracellular)
   Genes: MAV_2796

14. Glycine:2-oxoglutarate aminotransferase (MNXR33777_i), EC 2.6.1.4, 2.6.1.44
   2-oxoglutarate + glycine ⇌ glyoxylate + L-glutamate  (intracellular)
   Genes: MAV_2796

15. 3-Phosphoserine:2-oxoglutarate aminotransferase (MNXR32268_i), EC 2.6.1.52
   2-oxoglutarate + O-phospho-L-serine ⇌ 3-phospho-hydroxypyruvate + L-glutamate  (intracellular)
   Genes: MAV_1012 or MetaCyc_GH3Y_1012_MONOMER

16. 3-Phospho-D-glycerate:NAD+ 2-oxidoreductase (MNXR4184_i), EC 1.1.1.95
   H(+) + NADH(2-) + 3-phospho-hydroxypyruvate ⇌ 3-phospho-D-glycerate + NAD(+)  (intracellular)
   Genes: MAV_0349 or MAV_3847 or MAV_4438 or MetaCyc_GH3Y_3847_MONOMER

17. 2-Phospho-D-glycerate 2,3-phosphomutase (MNXR4195_i), EC 5.4.2.1, 5.4.2.4
   3-phospho-D-glycerate ⇌ 2-phospho-D-glycerate  (intracellular)
   Genes: MAV_0189 or MAV_0314 or MAV_1752 or MAV_2211 or MAV_4162 or MAV_4662 or MetaCyc_GH3Y_189_MONOMER or MetaCyc_GH3Y_314_MONOMER or MetaCyc_GH3Y_559_MONOMER or MetaCyc_GH3Y_1425_MONOMER or MetaCyc_GH3Y_1752_MONOMER or MetaCyc_GH3Y_4339_MONOMER or MetaCyc_GH3Y_4620_MONOMER or MetaCyc_GH3Y_4662_MONOMER

18. ATP:(R)-glycerate 2-phosphotransferase (MNXR2757_i), EC 2.7.1.165, 2.7.1.31
   H(+) + 2-phospho-D-glycerate + ADP ⇌ D-glycerate + ATP  (intracellular)

19. ATP:(R)-glycerate 3-phosphotransferase (MNXR2756_i), EC 2.7.1.31
   H(+) + 3-phospho-D-glycerate + ADP ⇌ D-glycerate + ATP  (intracellular)
   Genes: MAV_2286 or MetaCyc_GH3Y_2286_MONOMER

20. D-Glycerate:NADP+ 2-oxidoreductase (MNXR3016_i), EC 1.1.1.79, 1.1.1.81, 1.1.1.92
   H(+) + 3-hydroxypyruvate + NADPH ⇌ D-glycerate + NADP(+)  (intracellular)

21. p-Cumic alcohol:NADP+ oxidoreductase (MNXR947_i), EC 1.2.1.8
   H2O + betaine aldehyde + NADP(+) ⇌ 2 H(+) + betaine + NADPH  (intracellular)
   Genes: MAV_2647

22. p-cumic alcohol:NAD+ oxidoreductase (MNXR946_i), EC 1.2.1.3, 1.2.1.8
   H2O + betaine aldehyde + NAD(+) ⇌ 2 H(+) + NADH(2-) + betaine  (intracellular)
   Genes: MAV_2647 or MetaCyc_GH3Y_1897_MONOMER or MetaCyc_GH3Y_1944_MONOMER or MetaCyc_GH3Y_2647_MONOMER

23. L-Homoserine:NAD+ oxidoreductase (MNXR3044_i), EC 1.1.1.3
   H(+) + NADH(2-) + L-aspartate 4-semialdehyde ⇌ L-homoserine zwitterion + NAD(+)  (intracellular)
   Genes: MAV_1509

24. ATP:L-homoserine O-phosphotransferase (MNXR3047_i), EC 2.7.1.39
   H(+) + O-phosphonato-L-homoserine(2-) + ADP ⇌ ATP + L-homoserine zwitterion  (intracellular)
   Genes: MAV_1511 or MetaCyc_GH3Y_1511_MONOMER

25. L-homoserine:NADP+ oxidoreductase (MNXR3045_i), EC 1.1.1.3
   H(+) + L-aspartate 4-semialdehyde + NADPH ⇌ L-homoserine zwitterion + NADP(+)  (intracellular)
   Genes: MAV_1509 or MetaCyc_GH3Y_1399_MONOMER or MetaCyc_GH3Y_5137_MONOMER or MetaCyc_GH3Y_1509_MONOMER

26. L-Aspartate-4-semialdehyde:NADP+ oxidoreductase (phosphorylating) (MNXR832_i), EC 1.2.1.11
   H(+) + 4-phosphonato-L-aspartic acid(2-) + NADPH ⇌ L-aspartate 4-semialdehyde + NADP(+) + phosphate  (intracellular)
   Genes: MAV_0394 or MetaCyc_GH3Y_394_MONOMER

27. R08558 (MNXR18214_i), EC 1.1.1.-, 1.1.1.1
   H(+) + betaine aldehyde + NADPH ⇌ NADP(+) + choline  (intracellular)
   Genes: MAV_4980

28. choline:acceptor 1-oxidoreductase (MNXR56289_i), EC 1.1.99.1
   choline + an oxidized electron acceptor ⇌ AH2 + betaine aldehyde  (intracellular)
   Genes: MAV_4980 or MetaCyc_GH3Y_4980_MONOMER

29. R08557 (MNXR1151_i), EC 1.1.1.-, 1.1.1.1, 1.1.99.1
   H(+) + NADH(2-) + betaine aldehyde ⇌ NAD(+) + choline  (intracellular)
   Genes: MAV_4980

30. dihydrolipoylprotein:NAD+ oxidoreductase (MNXR2572_i), EC 1.8.1.4
   H(+) + NADH(2-) + lipoylprotein ⇌ dihydrolipoylprotein + NAD(+)  (intracellular)
   Genes: MAV_4687

31. S-aminomethyldihydrolipoylprotein:(6S)-tetrahydrofolate aminomethyltransferase (ammonia-forming) (MNXR55550_i), EC 2.1.2.10
   NH4(+) + dihydrolipoylprotein + (6R)-5,10-methylenetetrahydrofolate ⇌ (6S)-5,6,7,8-tetrahydrofolate + S(8)-aminomethyldihydrolipoylprotein  (intracellular)
   Genes: MAV_2280 or MAV_1215

32. glycine:lipoylprotein oxidoreductase (decarboxylating and acceptor-aminomethylating) (MNXR55549_i), EC 1.4.4.2
   CO(2) + S(8)-aminomethyldihydrolipoylprotein ⇌ glycine + lipoylprotein  (intracellular)
   Genes: MAV_2884

33. L-threonine:NAD+ oxidoreductase (MNXR5057_i), EC 1.1.1.103
   2 H(+) + NADH(2-) + L-2-amino-3-oxobutanoate ⇌ L-threonine zwitterion + NAD(+)  (intracellular)

34. L-threonine ammonia-lyase (2-oxobutanoate-forming) (MNXR5058_i), EC 4.3.1.19
   NH4(+) + 2-oxobutanoate ⇌ L-threonine zwitterion  (intracellular)
   Genes: MAV_3217 or MetaCyc_GH3Y_3217_MONOMER

35. O-phospho-L-homoserine phosphate-lyase (adding water;L-threonine-forming) (MNXR5064_i), EC 4.2.3.1, 4.2.99.2
   O-phosphonato-L-homoserine(2-) + H2O ⇌ L-threonine zwitterion + phosphate  (intracellular)
   Genes: MAV_1510 or MetaCyc_GH3Y_1510_MONOMER

36. L-cystathionine cysteine-lyase (deaminating; 2-oxobutanoate-forming) (MNXR1358_i), EC 4.4.1.1
   H2O + L-cystathionine dizwitterion ⇌ NH4(+) + 2-oxobutanoate + L-cysteine zwitterion  (intracellular)
   Genes: MAV_3867 or MetaCyc_GH3Y_3867_MONOMER

37. aminoacetone:oxygen oxidoreductase(deaminating) (MNXR314_i), EC 1.4.3.21, 1.4.3.4
   NH4(+) + hydrogen peroxide + methylglyoxal ⇌ ammonioacetone + H2O + dioxygen  (intracellular)
   Genes: MAV_4062

38. ATP:L-aspartate 4-phosphotransferase (MNXR861_i), EC 2.7.2.4
   ATP + L-aspartate(1-) ⇌ 4-phosphonato-L-aspartic acid(2-) + ADP  (intracellular)
   Genes: MAV_0393 or MetaCyc_GH3Y_393_MONOMER

39. Creatine amidinohydrolase (MNXR7024_i), EC 3.5.3.3
   H2O + creatine zwitterion ⇌ urea + sarcosine  (intracellular)

Genes: MAV_0189, MAV_0314, MAV_1752, MAV_2211, MAV_4162, MAV_4662, MetaCyc_GH3Y_189_MONOMER, MetaCyc_GH3Y_314_MONOMER, MetaCyc_GH3Y_559_MONOMER, MetaCyc_GH3Y_1425_MONOMER, MetaCyc_GH3Y_1752_MONOMER, MetaCyc_GH3Y_4339_MONOMER, MetaCyc_GH3Y_4620_MONOMER, MetaCyc_GH3Y_4662_MONOMER, MAV_4980, MetaCyc_GH3Y_4980_MONOMER, MAV_2647, MetaCyc_GH3Y_1897_MONOMER, MetaCyc_GH3Y_1944_MONOMER, MetaCyc_GH3Y_2647_MONOMER, MAV_2286, MetaCyc_GH3Y_2286_MONOMER, MAV_0349, MAV_3847, MAV_4438, MetaCyc_GH3Y_3847_MONOMER, MAV_1201, MetaCyc_GH3Y_444_MONOMER, MetaCyc_GH3Y_1201_MONOMER, MAV_3867, MetaCyc_GH3Y_3867_MONOMER, MAV_0393, MetaCyc_GH3Y_393_MONOMER, MAV_1012, MetaCyc_GH3Y_1012_MONOMER, MAV_0142, MAV_3907, MetaCyc_GH3Y_3907_MONOMER, MAV_1215, MAV_2280, MetaCyc_GH3Y_1215_MONOMER, MAV_3217, MetaCyc_GH3Y_3217_MONOMER, MAV_2796, MetaCyc_GH3Y_4746_MONOMER, MAV_1510, MetaCyc_GH3Y_1510_MONOMER, MAV_0394, MetaCyc_GH3Y_394_MONOMER, MAV_1511, MetaCyc_GH3Y_1511_MONOMER, MAV_2884, MAV_1509, MetaCyc_GH3Y_1399_MONOMER, MetaCyc_GH3Y_5137_MONOMER, MetaCyc_GH3Y_1509_MONOMER, MAV_4062, MAV_4687, MAV_4714, MetaCyc_GH3Y_4714_MONOMER, MAV_3173, MAV_3174, MetaCyc_GH3Y_3173_MONOMER, MetaCyc_GH3Y_3174_MONOMER, MAV_1262, MAV_1715, MAV_2379, MAV_3869